Transport in an organism or community that the file does not name (part 40 of 103)
Subsystem of pcSecKmarx (edkerk/pcSecYeastSpecies), a genome-scale metabolic model of an organism or community that the file does not name. It holds 21455 reactions and 269 genes.
The model file names no subsystems; reactions are grouped by the subsystem or pathway that their identifiers have in BiGG, VMH, KEGG or MetaCyc, so a group may be only a fragment of its pathway.

reaction | equation | compartment | EC | gene rule | PMID
r_1021_5_rvs_complex_formation | KLMA 20005 folding [mitochondrion] → r 1021 5 rvs complex [cytoplasm] | several | - | - | -
r_1021_7_fwd_complex_formation | KLMA 40624 folding [mitochondrion] → r 1021 7 fwd complex [cytoplasm] | several | - | - | -
r_1021_7_rvs_complex_formation | KLMA 40624 folding [mitochondrion] → r 1021 7 rvs complex [cytoplasm] | several | - | - | -
r_1028_complex_formation | KLMA_40178_folding [mitochondrial membrane] → r 1028 complex [cytoplasm] | several | - | - | -
r_1037_2_complex_formation | KLMA 20351 folding [mitochondrion] → r 1037 2 complex [cytoplasm] | several | - | - | -
r_1038_1_fwd_complex_formation | KLMA 10429 folding [mitochondrion] → r 1038 1 fwd complex [cytoplasm] | several | - | - | -
r_1038_1_rvs_complex_formation | KLMA 10429 folding [mitochondrion] → r 1038 1 rvs complex [cytoplasm] | several | - | - | -
r_1038_2_fwd_complex_formation | KLMA 10695 folding [mitochondrion] → r 1038 2 fwd complex [cytoplasm] | several | - | - | -
r_1038_2_rvs_complex_formation | KLMA 10695 folding [mitochondrion] → r 1038 2 rvs complex [cytoplasm] | several | - | - | -
r_1038_3_fwd_complex_formation | KLMA 10279 folding [mitochondrion] → r 1038 3 fwd complex [cytoplasm] | several | - | - | -
r_1038_3_rvs_complex_formation | KLMA 10279 folding [mitochondrion] → r 1038 3 rvs complex [cytoplasm] | several | - | - | -
r_1039_1_fwd_complex_formation | KLMA 10429 folding [mitochondrion] → r 1039 1 fwd complex [cytoplasm] | several | - | - | -
r_1039_1_rvs_complex_formation | KLMA 10429 folding [mitochondrion] → r 1039 1 rvs complex [cytoplasm] | several | - | - | -
r_1039_2_fwd_complex_formation | KLMA 10695 folding [mitochondrion] → r 1039 2 fwd complex [cytoplasm] | several | - | - | -
r_1039_2_rvs_complex_formation | KLMA 10695 folding [mitochondrion] → r 1039 2 rvs complex [cytoplasm] | several | - | - | -
r_1039_3_fwd_complex_formation | KLMA 10279 folding [mitochondrion] → r 1039 3 fwd complex [cytoplasm] | several | - | - | -
r_1039_3_rvs_complex_formation | KLMA 10279 folding [mitochondrion] → r 1039 3 rvs complex [cytoplasm] | several | - | - | -
r_1040_2_fwd_complex_formation | KLMA 40083 folding [peroxisome] → r 1040 2 fwd complex [cytoplasm] | several | - | - | -
r_1040_2_rvs_complex_formation | KLMA 40083 folding [peroxisome] → r 1040 2 rvs complex [cytoplasm] | several | - | - | -
r_1041_complex_formation | KLMA_10125_folding [mitochondrial membrane] → r 1041 complex [cytoplasm] | several | - | - | -
r_1042_complex_formation | KLMA_20608_folding [mitochondrial membrane] → r 1042 complex [cytoplasm] | several | - | - | -
r_1043_complex_formation | KLMA_20244_folding [mitochondrial membrane] → r 1043 complex [cytoplasm] | several | - | - | -
r_1044_complex_formation | KLMA_20244_folding [mitochondrial membrane] → r 1044 complex [cytoplasm] | several | - | - | -
r_1045_complex_formation | KLMA_20244_folding [mitochondrial membrane] → r 1045 complex [cytoplasm] | several | - | - | -
r_1046_fwd_complex_formation | KLMA_10163_folding [mitochondrial membrane] → r 1046 fwd complex [cytoplasm] | several | - | - | -
r_1046_rvs_complex_formation | KLMA_10163_folding [mitochondrial membrane] → r 1046 rvs complex [cytoplasm] | several | - | - | -
r_1047_complex_formation | KLMA_10163_folding [mitochondrial membrane] → r 1047 complex [cytoplasm] | several | - | - | -
r_1048_complex_formation | KLMA_10125_folding [mitochondrial membrane] → r 1048 complex [cytoplasm] | several | - | - | -
r_1049_complex_formation | KLMA_10581_folding [mitochondrial membrane] → r 1049 complex [cytoplasm] | several | - | - | -
r_1050_complex_formation | KLMA_20608_folding [mitochondrial membrane] → r 1050 complex [cytoplasm] | several | - | - | -
r_1051_complex_formation | KLMA_10163_folding [mitochondrial membrane] → r 1051 complex [cytoplasm] | several | - | - | -
r_1052_complex_formation | KLMA 60114 folding [nucleus] → r 1052 complex [cytoplasm] | several | - | - | -
r_1053_complex_formation | KLMA 60114 folding [nucleus] → r 1053 complex [cytoplasm] | several | - | - | -
r_1062_fwd_complex_formation | KLMA_60506_folding [endoplasmic reticulum] → r 1062 fwd complex [cytoplasm] | several | - | - | -
r_1062_rvs_complex_formation | KLMA_60506_folding [endoplasmic reticulum] → r 1062 rvs complex [cytoplasm] | several | - | - | -
r_1065_fwd_complex_formation | KLMA 70426 folding [peroxisome] → r 1065 fwd complex [cytoplasm] | several | - | - | -
r_1065_rvs_complex_formation | KLMA 70426 folding [peroxisome] → r 1065 rvs complex [cytoplasm] | several | - | - | -
r_1066_fwd_complex_formation | KLMA 70426 folding [peroxisome] → r 1066 fwd complex [cytoplasm] | several | - | - | -
r_1066_rvs_complex_formation | KLMA 70426 folding [peroxisome] → r 1066 rvs complex [cytoplasm] | several | - | - | -
r_1067_fwd_complex_formation | KLMA 70426 folding [peroxisome] → r 1067 fwd complex [cytoplasm] | several | - | - | -
r_1067_rvs_complex_formation | KLMA 70426 folding [peroxisome] → r 1067 rvs complex [cytoplasm] | several | - | - | -
r_1068_1_fwd_complex_formation | KLMA 70426 folding [peroxisome] → r 1068 1 fwd complex [cytoplasm] | several | - | - | -
r_1068_1_rvs_complex_formation | KLMA 70426 folding [peroxisome] → r 1068 1 rvs complex [cytoplasm] | several | - | - | -
r_1073_2_complex_formation | KLMA_70377_folding [endoplasmic reticulum] → r 1073 2 complex [cytoplasm] | several | - | - | -
r_1074_2_complex_formation | KLMA_70377_folding [endoplasmic reticulum] → r 1074 2 complex [cytoplasm] | several | - | - | -
r_1076_fwd_complex_formation | KLMA_10298_folding [endoplasmic reticulum] → r 1076 fwd complex [cytoplasm] | several | - | - | -
r_1076_rvs_complex_formation | KLMA_10298_folding [endoplasmic reticulum] → r 1076 rvs complex [cytoplasm] | several | - | - | -
r_1081_1_fwd_complex_formation | KLMA 70426 folding [peroxisome] → r 1081 1 fwd complex [cytoplasm] | several | - | - | -
r_1081_1_rvs_complex_formation | KLMA 70426 folding [peroxisome] → r 1081 1 rvs complex [cytoplasm] | several | - | - | -
r_1083_1_fwd_complex_formation | KLMA 20673 folding [nucleus] → r 1083 1 fwd complex [cytoplasm] | several | - | - | -
r_1083_1_rvs_complex_formation | KLMA 20673 folding [nucleus] → r 1083 1 rvs complex [cytoplasm] | several | - | - | -
r_1083_2_fwd_complex_formation | KLMA 50012 folding [mitochondrion] → r 1083 2 fwd complex [cytoplasm] | several | - | - | -
r_1083_2_rvs_complex_formation | KLMA 50012 folding [mitochondrion] → r 1083 2 rvs complex [cytoplasm] | several | - | - | -
r_1083_3_fwd_complex_formation | KLMA 40404 folding [mitochondrion] → r 1083 3 fwd complex [cytoplasm] | several | - | - | -
r_1083_3_rvs_complex_formation | KLMA 40404 folding [mitochondrion] → r 1083 3 rvs complex [cytoplasm] | several | - | - | -
r_1084_4_fwd_complex_formation | KLMA 20158 folding [mitochondrion] → r 1084 4 fwd complex [cytoplasm] | several | - | - | -
r_1084_4_rvs_complex_formation | KLMA 20158 folding [mitochondrion] → r 1084 4 rvs complex [cytoplasm] | several | - | - | -
r_1085_1_fwd_complex_formation | KLMA 70426 folding [peroxisome] → r 1085 1 fwd complex [cytoplasm] | several | - | - | -
r_1085_1_rvs_complex_formation | KLMA 70426 folding [peroxisome] → r 1085 1 rvs complex [cytoplasm] | several | - | - | -
r_1086_fwd_complex_formation | KLMA 70426 folding [peroxisome] → r 1086 fwd complex [cytoplasm] | several | - | - | -
r_1086_rvs_complex_formation | KLMA 70426 folding [peroxisome] → r 1086 rvs complex [cytoplasm] | several | - | - | -
r_1087_fwd_complex_formation | KLMA_30421_folding [endoplasmic reticulum] → r 1087 fwd complex [cytoplasm] | several | - | - | -
r_1087_rvs_complex_formation | KLMA_30421_folding [endoplasmic reticulum] → r 1087 rvs complex [cytoplasm] | several | - | - | -
r_1088_fwd_complex_formation | KLMA_30421_folding [endoplasmic reticulum] → r 1088 fwd complex [cytoplasm] | several | - | - | -
r_1088_rvs_complex_formation | KLMA_30421_folding [endoplasmic reticulum] → r 1088 rvs complex [cytoplasm] | several | - | - | -
r_1091_1_fwd_complex_formation | KLMA 20673 folding [nucleus] → r 1091 1 fwd complex [cytoplasm] | several | - | - | -
r_1091_1_rvs_complex_formation | KLMA 20673 folding [nucleus] → r 1091 1 rvs complex [cytoplasm] | several | - | - | -
r_1091_2_fwd_complex_formation | KLMA 50012 folding [mitochondrion] → r 1091 2 fwd complex [cytoplasm] | several | - | - | -
r_1091_2_rvs_complex_formation | KLMA 50012 folding [mitochondrion] → r 1091 2 rvs complex [cytoplasm] | several | - | - | -
r_1091_3_fwd_complex_formation | KLMA 40404 folding [mitochondrion] → r 1091 3 fwd complex [cytoplasm] | several | - | - | -
r_1091_3_rvs_complex_formation | KLMA 40404 folding [mitochondrion] → r 1091 3 rvs complex [cytoplasm] | several | - | - | -
r_1092_1_fwd_complex_formation | KLMA 20673 folding [nucleus] → r 1092 1 fwd complex [cytoplasm] | several | - | - | -
r_1092_1_rvs_complex_formation | KLMA 20673 folding [nucleus] → r 1092 1 rvs complex [cytoplasm] | several | - | - | -
r_1092_2_fwd_complex_formation | KLMA 50012 folding [mitochondrion] → r 1092 2 fwd complex [cytoplasm] | several | - | - | -
r_1092_2_rvs_complex_formation | KLMA 50012 folding [mitochondrion] → r 1092 2 rvs complex [cytoplasm] | several | - | - | -
r_1092_3_fwd_complex_formation | KLMA 40404 folding [mitochondrion] → r 1092 3 fwd complex [cytoplasm] | several | - | - | -
r_1092_3_rvs_complex_formation | KLMA 40404 folding [mitochondrion] → r 1092 3 rvs complex [cytoplasm] | several | - | - | -
r_1093_1_fwd_complex_formation | KLMA 20673 folding [nucleus] → r 1093 1 fwd complex [cytoplasm] | several | - | - | -
r_1093_1_rvs_complex_formation | KLMA 20673 folding [nucleus] → r 1093 1 rvs complex [cytoplasm] | several | - | - | -
r_1093_2_fwd_complex_formation | KLMA 50012 folding [mitochondrion] → r 1093 2 fwd complex [cytoplasm] | several | - | - | -
r_1093_2_rvs_complex_formation | KLMA 50012 folding [mitochondrion] → r 1093 2 rvs complex [cytoplasm] | several | - | - | -
r_1093_3_fwd_complex_formation | KLMA 40404 folding [mitochondrion] → r 1093 3 fwd complex [cytoplasm] | several | - | - | -
r_1093_3_rvs_complex_formation | KLMA 40404 folding [mitochondrion] → r 1093 3 rvs complex [cytoplasm] | several | - | - | -
r_1094_1_fwd_complex_formation | KLMA 20673 folding [nucleus] → r 1094 1 fwd complex [cytoplasm] | several | - | - | -
r_1094_1_rvs_complex_formation | KLMA 20673 folding [nucleus] → r 1094 1 rvs complex [cytoplasm] | several | - | - | -
r_1094_2_fwd_complex_formation | KLMA 50012 folding [mitochondrion] → r 1094 2 fwd complex [cytoplasm] | several | - | - | -
r_1094_2_rvs_complex_formation | KLMA 50012 folding [mitochondrion] → r 1094 2 rvs complex [cytoplasm] | several | - | - | -
r_1094_3_fwd_complex_formation | KLMA 40404 folding [mitochondrion] → r 1094 3 fwd complex [cytoplasm] | several | - | - | -
r_1094_3_rvs_complex_formation | KLMA 40404 folding [mitochondrion] → r 1094 3 rvs complex [cytoplasm] | several | - | - | -
r_1101_1_complex_formation | KLMA 10797 folding [mitochondrion] → r 1101 1 complex [cytoplasm] | several | - | - | -
r_1102_complex_formation | KLMA 50104 folding [mitochondrion] → r 1102 complex [cytoplasm] | several | - | - | -
r_1103_2_complex_formation | KLMA 10564 folding [mitochondrion] → r 1103 2 complex [cytoplasm] | several | - | - | -
r_1106_2_complex_formation | KLMA 60527 folding [mitochondrion] → r 1106 2 complex [cytoplasm] | several | - | - | -
r_1107_2_complex_formation | KLMA 30196 folding [mitochondrion] → r 1107 2 complex [cytoplasm] | several | - | - | -
r_1108_3_complex_formation | KLMA 70339 folding [mitochondrion] → r 1108 3 complex [cytoplasm] | several | - | - | -
r_1109_1_complex_formation | KLMA 80336 folding [mitochondrion] → r 1109 1 complex [cytoplasm] | several | - | - | -
r_1110_1_complex_formation | KLMA 20559 folding [mitochondrion] → r 1110 1 complex [cytoplasm] | several | - | - | -
r_1111_1_complex_formation | KLMA 10626 folding [mitochondrion] → r 1111 1 complex [cytoplasm] | several | - | - | -
r_1112_1_complex_formation | KLMA 10493 folding [mitochondrion] → r 1112 1 complex [cytoplasm] | several | - | - | -
r_1112_2_complex_formation | KLMA 80375 folding [mitochondrion] → r 1112 2 complex [cytoplasm] | several | - | - | -
r_1113_2_complex_formation | KLMA 10807 folding [mitochondrion] → r 1113 2 complex [cytoplasm] | several | - | - | -
r_1117_fwd_complex_formation | KLMA 70426 folding [peroxisome] → r 1117 fwd complex [cytoplasm] | several | - | - | -
r_1117_rvs_complex_formation | KLMA 70426 folding [peroxisome] → r 1117 rvs complex [cytoplasm] | several | - | - | -
r_1120_1_fwd_complex_formation | KLMA_30028_folding [endoplasmic reticulum] → r 1120 1 fwd complex [cytoplasm] | several | - | - | -
r_1120_1_rvs_complex_formation | KLMA_30028_folding [endoplasmic reticulum] → r 1120 1 rvs complex [cytoplasm] | several | - | - | -
r_1121_1_complex_formation | KLMA_30505_folding [endoplasmic reticulum] → r 1121 1 complex [cytoplasm] | several | - | - | -
r_1121_4_complex_formation | KLMA_60426_folding [endoplasmic reticulum] → r 1121 4 complex [cytoplasm] | several | - | - | -
r_1121_5_complex_formation | KLMA 10741 folding [nucleus] → r 1121 5 complex [cytoplasm] | several | - | - | -
r_1121_7_complex_formation | KLMA_10508_folding [endoplasmic reticulum] → r 1121 7 complex [cytoplasm] | several | - | - | -
r_1123_complex_formation | KLMA 40344 folding [nucleus] → r 1123 complex [cytoplasm] | several | - | - | -
r_1132_fwd_complex_formation | KLMA 10804 folding [mitochondrion] → r 1132 fwd complex [cytoplasm] | several | - | - | -
r_1132_rvs_complex_formation | KLMA 10804 folding [mitochondrion] → r 1132 rvs complex [cytoplasm] | several | - | - | -
r_1133_complex_formation | KLMA 40344 folding [nucleus] → r 1133 complex [cytoplasm] | several | - | - | -
r_1134_complex_formation | KLMA 40344 folding [nucleus] → r 1134 complex [cytoplasm] | several | - | - | -
r_1136_4_fwd_complex_formation | KLMA 20158 folding [mitochondrion] → r 1136 4 fwd complex [cytoplasm] | several | - | - | -
r_1136_4_rvs_complex_formation | KLMA 20158 folding [mitochondrion] → r 1136 4 rvs complex [cytoplasm] | several | - | - | -
r_1136_5_fwd_complex_formation | KLMA 20005 folding [mitochondrion] → r 1136 5 fwd complex [cytoplasm] | several | - | - | -
r_1136_5_rvs_complex_formation | KLMA 20005 folding [mitochondrion] → r 1136 5 rvs complex [cytoplasm] | several | - | - | -
r_1136_7_fwd_complex_formation | KLMA 40624 folding [mitochondrion] → r 1136 7 fwd complex [cytoplasm] | several | - | - | -
r_1136_7_rvs_complex_formation | KLMA 40624 folding [mitochondrion] → r 1136 7 rvs complex [cytoplasm] | several | - | - | -
r_1138_1_complex_formation | KLMA 30654 folding [mitochondrion] → r 1138 1 complex [cytoplasm] | several | - | - | -
r_1139_1_complex_formation | KLMA 30654 folding [mitochondrion] → r 1139 1 complex [cytoplasm] | several | - | - | -
r_1145_4_complex_formation | KLMA 20158 folding [mitochondrion] → r 1145 4 complex [cytoplasm] | several | - | - | -
r_1145_5_complex_formation | KLMA 20005 folding [mitochondrion] → r 1145 5 complex [cytoplasm] | several | - | - | -
r_1145_7_complex_formation | KLMA 40624 folding [mitochondrion] → r 1145 7 complex [cytoplasm] | several | - | - | -
r_1146_4_complex_formation | KLMA 20158 folding [mitochondrion] → r 1146 4 complex [cytoplasm] | several | - | - | -
r_1146_5_complex_formation | KLMA 20005 folding [mitochondrion] → r 1146 5 complex [cytoplasm] | several | - | - | -
r_1146_7_complex_formation | KLMA 40624 folding [mitochondrion] → r 1146 7 complex [cytoplasm] | several | - | - | -
r_1148_4_complex_formation | KLMA 20158 folding [mitochondrion] → r 1148 4 complex [cytoplasm] | several | - | - | -
r_1148_5_complex_formation | KLMA 20005 folding [mitochondrion] → r 1148 5 complex [cytoplasm] | several | - | - | -
r_1148_7_complex_formation | KLMA 40624 folding [mitochondrion] → r 1148 7 complex [cytoplasm] | several | - | - | -
r_1149_4_complex_formation | KLMA 20158 folding [mitochondrion] → r 1149 4 complex [cytoplasm] | several | - | - | -
r_1149_5_complex_formation | KLMA 20005 folding [mitochondrion] → r 1149 5 complex [cytoplasm] | several | - | - | -
r_1149_7_complex_formation | KLMA 40624 folding [mitochondrion] → r 1149 7 complex [cytoplasm] | several | - | - | -
r_1152_complex_formation | KLMA 50381 folding[Golgi] [Golgi] → r 1152 complex [cytoplasm] | several | - | - | -
r_1155_complex_formation | KLMA 60357 folding [mitochondrion] → r 1155 complex [cytoplasm] | several | - | - | -
r_1162_fwd_complex_formation | KLMA 70426 folding [peroxisome] → r 1162 fwd complex [cytoplasm] | several | - | - | -
r_1162_rvs_complex_formation | KLMA 70426 folding [peroxisome] → r 1162 rvs complex [cytoplasm] | several | - | - | -
r_1166_1_fwd_complex_formation | KLMA 10437 folding [peroxisome] → r 1166 1 fwd complex [cytoplasm] | several | - | - | -
r_1166_1_rvs_complex_formation | KLMA 10437 folding [peroxisome] → r 1166 1 rvs complex [cytoplasm] | several | - | - | -
r_1166_2_fwd_complex_formation | KLMA 20774 folding [peroxisome] → r 1166 2 fwd complex [cytoplasm] | several | - | - | -
r_1166_2_rvs_complex_formation | KLMA 20774 folding [peroxisome] → r 1166 2 rvs complex [cytoplasm] | several | - | - | -
r_1166_3_fwd_complex_formation | KLMA 30640 folding [peroxisome] → r 1166 3 fwd complex [cytoplasm] | several | - | - | -
r_1166_3_rvs_complex_formation | KLMA 30640 folding [peroxisome] → r 1166 3 rvs complex [cytoplasm] | several | - | - | -
r_1172_2_complex_formation | KLMA 20062 folding [mitochondrion] → r 1172 2 complex [cytoplasm] | several | - | - | -
r_1177_fwd_complex_formation | KLMA 50260 folding [mitochondrion] → r 1177 fwd complex [cytoplasm] | several | - | - | -
r_1177_rvs_complex_formation | KLMA 50260 folding [mitochondrion] → r 1177 rvs complex [cytoplasm] | several | - | - | -
r_1180_3_complex_formation | KLMA_70377_folding [endoplasmic reticulum] → r 1180 3 complex [cytoplasm] | several | - | - | -
r_1181_complex_formation | KLMA_30221_folding [endoplasmic reticulum] → r 1181 complex [cytoplasm] | several | - | - | -
r_1182_fwd_complex_formation | KLMA 30527 folding [mitochondrion] → r 1182 fwd complex [cytoplasm] | several | - | - | -
r_1182_rvs_complex_formation | KLMA 30527 folding [mitochondrion] → r 1182 rvs complex [cytoplasm] | several | - | - | -
r_1191_1_complex_formation | KLMA 10429 folding [mitochondrion] → r 1191 1 complex [cytoplasm] | several | - | - | -
r_1191_2_complex_formation | KLMA 10695 folding [mitochondrion] → r 1191 2 complex [cytoplasm] | several | - | - | -
r_1191_3_complex_formation | KLMA 10279 folding [mitochondrion] → r 1191 3 complex [cytoplasm] | several | - | - | -
r_1192_1_complex_formation | KLMA 10695 folding [mitochondrion] → r 1192 1 complex [cytoplasm] | several | - | - | -
r_1192_2_complex_formation | KLMA 10279 folding [mitochondrion] → r 1192 2 complex [cytoplasm] | several | - | - | -
r_1193_1_complex_formation | KLMA 10695 folding [mitochondrion] → r 1193 1 complex [cytoplasm] | several | - | - | -
r_1193_2_complex_formation | KLMA 10279 folding [mitochondrion] → r 1193 2 complex [cytoplasm] | several | - | - | -
r_1194_1_complex_formation | KLMA 10429 folding [mitochondrion] → r 1194 1 complex [cytoplasm] | several | - | - | -
r_1194_2_complex_formation | KLMA 10695 folding [mitochondrion] → r 1194 2 complex [cytoplasm] | several | - | - | -
r_1194_3_complex_formation | KLMA 10279 folding [mitochondrion] → r 1194 3 complex [cytoplasm] | several | - | - | -
r_1198_complex_formation | KLMA 60086 folding [peroxisome] → r 1198 complex [cytoplasm] | several | - | - | -
r_1199_complex_formation | KLMA 60086 folding [peroxisome] → r 1199 complex [cytoplasm] | several | - | - | -
r_1203_complex_formation | KLMA 20278 folding [mitochondrion] + KLMA 20172 folding [mitochondrion] → r 1203 complex [cytoplasm] | several | - | - | -
r_1204_complex_formation | KLMA 20278 folding [mitochondrion] + KLMA 20172 folding [mitochondrion] → r 1204 complex [cytoplasm] | several | - | - | -
r_1205_2_complex_formation | KLMA 40624 folding [mitochondrion] → r 1205 2 complex [cytoplasm] | several | - | - | -
r_1206_2_complex_formation | KLMA 40624 folding [mitochondrion] → r 1206 2 complex [cytoplasm] | several | - | - | -
r_1209_complex_formation | KLMA 30722 folding [mitochondrion] → r 1209 complex [cytoplasm] | several | - | - | -
r_1210_complex_formation | KLMA 30722 folding [mitochondrion] → r 1210 complex [cytoplasm] | several | - | - | -
r_1213_fwd_complex_formation | KLMA_20722_folding [endoplasmic reticulum] → r 1213 fwd complex [cytoplasm] | several | - | - | -
r_1213_rvs_complex_formation | KLMA_20722_folding [endoplasmic reticulum] → r 1213 rvs complex [cytoplasm] | several | - | - | -
r_1214_complex_formation | KLMA_30274_folding [endoplasmic reticulum] → r 1214 complex [cytoplasm] | several | - | - | -
r_1222_4_complex_formation | KLMA_10710_folding [endoplasmic reticulum] → r 1222 4 complex [cytoplasm] | several | - | - | -
r_1223_11_complex_formation | KLMA_10811_folding [endoplasmic reticulum] → r 1223 11 complex [cytoplasm] | several | - | - | -
r_1223_13_complex_formation | KLMA_50087_folding [endoplasmic reticulum] → r 1223 13 complex [cytoplasm] | several | - | - | -
r_1223_2_complex_formation | KLMA_30456_folding [endoplasmic reticulum] → r 1223 2 complex [cytoplasm] | several | - | - | -
r_1225_11_complex_formation | KLMA_10811_folding [endoplasmic reticulum] → r 1225 11 complex [cytoplasm] | several | - | - | -
r_1225_13_complex_formation | KLMA_50087_folding [endoplasmic reticulum] → r 1225 13 complex [cytoplasm] | several | - | - | -
r_1225_2_complex_formation | KLMA_30456_folding [endoplasmic reticulum] → r 1225 2 complex [cytoplasm] | several | - | - | -
r_1227_10_complex_formation | KLMA_10811_folding [endoplasmic reticulum] → r 1227 10 complex [cytoplasm] | several | - | - | -
r_1227_12_complex_formation | KLMA_50087_folding [endoplasmic reticulum] → r 1227 12 complex [cytoplasm] | several | - | - | -
r_1227_2_complex_formation | KLMA_30456_folding [endoplasmic reticulum] → r 1227 2 complex [cytoplasm] | several | - | - | -
r_1228_1_complex_formation | KLMA_10257_folding [endoplasmic reticulum] → r 1228 1 complex [cytoplasm] | several | - | - | -
r_1228_2_complex_formation | KLMA_70251_folding [endoplasmic reticulum] → r 1228 2 complex [cytoplasm] | several | - | - | -
r_1228_3_complex_formation | KLMA_40573_folding [endoplasmic reticulum] → r 1228 3 complex [cytoplasm] | several | - | - | -
r_1229_10_complex_formation | KLMA_10811_folding [endoplasmic reticulum] → r 1229 10 complex [cytoplasm] | several | - | - | -
r_1229_12_complex_formation | KLMA_50087_folding [endoplasmic reticulum] → r 1229 12 complex [cytoplasm] | several | - | - | -
r_1229_2_complex_formation | KLMA_30456_folding [endoplasmic reticulum] → r 1229 2 complex [cytoplasm] | several | - | - | -
r_1230_1_complex_formation | KLMA_10257_folding [endoplasmic reticulum] → r 1230 1 complex [cytoplasm] | several | - | - | -
r_1230_2_complex_formation | KLMA_70251_folding [endoplasmic reticulum] → r 1230 2 complex [cytoplasm] | several | - | - | -
r_1230_3_complex_formation | KLMA_40573_folding [endoplasmic reticulum] → r 1230 3 complex [cytoplasm] | several | - | - | -
r_1231_10_complex_formation | KLMA_10811_folding [endoplasmic reticulum] → r 1231 10 complex [cytoplasm] | several | - | - | -
r_1231_12_complex_formation | KLMA_50087_folding [endoplasmic reticulum] → r 1231 12 complex [cytoplasm] | several | - | - | -
r_1231_2_complex_formation | KLMA_30456_folding [endoplasmic reticulum] → r 1231 2 complex [cytoplasm] | several | - | - | -
r_1232_4_complex_formation | KLMA_10710_folding [endoplasmic reticulum] → r 1232 4 complex [cytoplasm] | several | - | - | -
r_1234_4_complex_formation | KLMA_10710_folding [endoplasmic reticulum] → r 1234 4 complex [cytoplasm] | several | - | - | -
r_1236_4_complex_formation | KLMA_10710_folding [endoplasmic reticulum] → r 1236 4 complex [cytoplasm] | several | - | - | -
r_1240_4_complex_formation | KLMA_10710_folding [endoplasmic reticulum] → r 1240 4 complex [cytoplasm] | several | - | - | -
r_1248_9_complex_formation | KLMA_10710_folding [endoplasmic reticulum] → r 1248 9 complex [cytoplasm] | several | - | - | -
r_1260_9_complex_formation | KLMA_10710_folding [endoplasmic reticulum] → r 1260 9 complex [cytoplasm] | several | - | - | -
r_1276_4_complex_formation | KLMA_10710_folding [endoplasmic reticulum] → r 1276 4 complex [cytoplasm] | several | - | - | -
r_1277_4_complex_formation | KLMA_10710_folding [endoplasmic reticulum] → r 1277 4 complex [cytoplasm] | several | - | - | -
r_1278_4_complex_formation | KLMA_10710_folding [endoplasmic reticulum] → r 1278 4 complex [cytoplasm] | several | - | - | -
r_1279_1_complex_formation | KLMA_10257_folding [endoplasmic reticulum] → r 1279 1 complex [cytoplasm] | several | - | - | -
r_1279_2_complex_formation | KLMA_70251_folding [endoplasmic reticulum] → r 1279 2 complex [cytoplasm] | several | - | - | -
r_1279_3_complex_formation | KLMA_40573_folding [endoplasmic reticulum] → r 1279 3 complex [cytoplasm] | several | - | - | -
r_1280_10_complex_formation | KLMA_10811_folding [endoplasmic reticulum] → r 1280 10 complex [cytoplasm] | several | - | - | -
r_1280_12_complex_formation | KLMA_50087_folding [endoplasmic reticulum] → r 1280 12 complex [cytoplasm] | several | - | - | -
r_1280_2_complex_formation | KLMA_30456_folding [endoplasmic reticulum] → r 1280 2 complex [cytoplasm] | several | - | - | -
r_1286_1_complex_formation | KLMA_10257_folding [endoplasmic reticulum] → r 1286 1 complex [cytoplasm] | several | - | - | -
r_1286_2_complex_formation | KLMA_70251_folding [endoplasmic reticulum] → r 1286 2 complex [cytoplasm] | several | - | - | -
r_1286_3_complex_formation | KLMA_40573_folding [endoplasmic reticulum] → r 1286 3 complex [cytoplasm] | several | - | - | -
r_1287_10_complex_formation | KLMA_10811_folding [endoplasmic reticulum] → r 1287 10 complex [cytoplasm] | several | - | - | -
r_1287_12_complex_formation | KLMA_50087_folding [endoplasmic reticulum] → r 1287 12 complex [cytoplasm] | several | - | - | -
r_1287_2_complex_formation | KLMA_30456_folding [endoplasmic reticulum] → r 1287 2 complex [cytoplasm] | several | - | - | -
r_1288_4_complex_formation | KLMA_10710_folding [endoplasmic reticulum] → r 1288 4 complex [cytoplasm] | several | - | - | -
r_1289_1_complex_formation | KLMA_10257_folding [endoplasmic reticulum] → r 1289 1 complex [cytoplasm] | several | - | - | -
r_1289_2_complex_formation | KLMA_70251_folding [endoplasmic reticulum] → r 1289 2 complex [cytoplasm] | several | - | - | -
r_1289_3_complex_formation | KLMA_40573_folding [endoplasmic reticulum] → r 1289 3 complex [cytoplasm] | several | - | - | -
r_1290_10_complex_formation | KLMA_10811_folding [endoplasmic reticulum] → r 1290 10 complex [cytoplasm] | several | - | - | -
r_1290_12_complex_formation | KLMA_50087_folding [endoplasmic reticulum] → r 1290 12 complex [cytoplasm] | several | - | - | -
r_1290_2_complex_formation | KLMA_30456_folding [endoplasmic reticulum] → r 1290 2 complex [cytoplasm] | several | - | - | -
r_1299_1_complex_formation | KLMA_10257_folding [endoplasmic reticulum] → r 1299 1 complex [cytoplasm] | several | - | - | -
r_1299_2_complex_formation | KLMA_70251_folding [endoplasmic reticulum] → r 1299 2 complex [cytoplasm] | several | - | - | -
r_1299_3_complex_formation | KLMA_40573_folding [endoplasmic reticulum] → r 1299 3 complex [cytoplasm] | several | - | - | -
r_1300_1_complex_formation | KLMA_30456_folding [endoplasmic reticulum] → r 1300 1 complex [cytoplasm] | several | - | - | -
r_1300_11_complex_formation | KLMA_50087_folding [endoplasmic reticulum] → r 1300 11 complex [cytoplasm] | several | - | - | -
r_1300_9_complex_formation | KLMA_10811_folding [endoplasmic reticulum] → r 1300 9 complex [cytoplasm] | several | - | - | -
r_1301_1_complex_formation | KLMA_10257_folding [endoplasmic reticulum] → r 1301 1 complex [cytoplasm] | several | - | - | -
r_1301_2_complex_formation | KLMA_70251_folding [endoplasmic reticulum] → r 1301 2 complex [cytoplasm] | several | - | - | -
r_1301_3_complex_formation | KLMA_40573_folding [endoplasmic reticulum] → r 1301 3 complex [cytoplasm] | several | - | - | -
r_1302_10_complex_formation | KLMA_10811_folding [endoplasmic reticulum] → r 1302 10 complex [cytoplasm] | several | - | - | -
r_1302_12_complex_formation | KLMA_50087_folding [endoplasmic reticulum] → r 1302 12 complex [cytoplasm] | several | - | - | -
r_1302_2_complex_formation | KLMA_30456_folding [endoplasmic reticulum] → r 1302 2 complex [cytoplasm] | several | - | - | -
r_1307_4_complex_formation | KLMA_10710_folding [endoplasmic reticulum] → r 1307 4 complex [cytoplasm] | several | - | - | -
r_1308_4_complex_formation | KLMA_10710_folding [endoplasmic reticulum] → r 1308 4 complex [cytoplasm] | several | - | - | -
r_1318_3_complex_formation | KLMA_10102_folding [vacuolar membrane] → r 1318 3 complex [cytoplasm] | several | - | - | -
r_1318_4_complex_formation | KLMA_70424_folding [vacuolar membrane] → r 1318 4 complex [cytoplasm] | several | - | - | -
r_1318_5_complex_formation | KLMA_80233_folding [vacuolar membrane] → r 1318 5 complex [cytoplasm] | several | - | - | -
r_1319_3_fwd_complex_formation | KLMA_10102_folding [vacuolar membrane] → r 1319 3 fwd complex [cytoplasm] | several | - | - | -
r_1319_3_rvs_complex_formation | KLMA_10102_folding [vacuolar membrane] → r 1319 3 rvs complex [cytoplasm] | several | - | - | -
r_1319_4_fwd_complex_formation | KLMA_70424_folding [vacuolar membrane] → r 1319 4 fwd complex [cytoplasm] | several | - | - | -
r_1319_4_rvs_complex_formation | KLMA_70424_folding [vacuolar membrane] → r 1319 4 rvs complex [cytoplasm] | several | - | - | -
r_1319_5_fwd_complex_formation | KLMA_80233_folding [vacuolar membrane] → r 1319 5 fwd complex [cytoplasm] | several | - | - | -
r_1319_5_rvs_complex_formation | KLMA_80233_folding [vacuolar membrane] → r 1319 5 rvs complex [cytoplasm] | several | - | - | -
r_1327_3_complex_formation | KLMA_10102_folding [vacuolar membrane] → r 1327 3 complex [cytoplasm] | several | - | - | -
r_1327_4_complex_formation | KLMA_70424_folding [vacuolar membrane] → r 1327 4 complex [cytoplasm] | several | - | - | -
r_1327_5_complex_formation | KLMA_80233_folding [vacuolar membrane] → r 1327 5 complex [cytoplasm] | several | - | - | -
r_1330_3_complex_formation | KLMA_10102_folding [vacuolar membrane] → r 1330 3 complex [cytoplasm] | several | - | - | -
r_1330_4_complex_formation | KLMA_70424_folding [vacuolar membrane] → r 1330 4 complex [cytoplasm] | several | - | - | -
r_1330_5_complex_formation | KLMA_80233_folding [vacuolar membrane] → r 1330 5 complex [cytoplasm] | several | - | - | -
r_1341_2_fwd_complex_formation | KLMA 60073 folding [vacuole] → r 1341 2 fwd complex [cytoplasm] | several | - | - | -
r_1341_2_rvs_complex_formation | KLMA 60073 folding [vacuole] → r 1341 2 rvs complex [cytoplasm] | several | - | - | -
r_1342_3_complex_formation | KLMA_10102_folding [vacuolar membrane] → r 1342 3 complex [cytoplasm] | several | - | - | -
r_1342_4_complex_formation | KLMA_70424_folding [vacuolar membrane] → r 1342 4 complex [cytoplasm] | several | - | - | -
r_1342_5_complex_formation | KLMA_80233_folding [vacuolar membrane] → r 1342 5 complex [cytoplasm] | several | - | - | -
r_1354_3_complex_formation | KLMA_10102_folding [vacuolar membrane] → r 1354 3 complex [cytoplasm] | several | - | - | -
r_1354_31_complex_formation | KLMA_60557_folding [vacuolar membrane] → r 1354 31 complex [cytoplasm] | several | - | - | -
r_1354_4_complex_formation | KLMA_70424_folding [vacuolar membrane] → r 1354 4 complex [cytoplasm] | several | - | - | -
r_1354_5_complex_formation | KLMA_80233_folding [vacuolar membrane] → r 1354 5 complex [cytoplasm] | several | - | - | -
r_1356_3_complex_formation | KLMA_10102_folding [vacuolar membrane] → r 1356 3 complex [cytoplasm] | several | - | - | -
r_1357_3_complex_formation | KLMA_20681_folding [vacuolar membrane] → r 1357 3 complex [cytoplasm] | several | - | - | -
r_1357_32_complex_formation | KLMA_60557_folding [vacuolar membrane] → r 1357 32 complex [cytoplasm] | several | - | - | -
r_1357_4_complex_formation | KLMA_10102_folding [vacuolar membrane] → r 1357 4 complex [cytoplasm] | several | - | - | -
r_1357_5_complex_formation | KLMA_70424_folding [vacuolar membrane] → r 1357 5 complex [cytoplasm] | several | - | - | -
r_1357_6_complex_formation | KLMA_80233_folding [vacuolar membrane] → r 1357 6 complex [cytoplasm] | several | - | - | -
r_1358_1_complex_formation | KLMA_10102_folding [vacuolar membrane] → r 1358 1 complex [cytoplasm] | several | - | - | -
r_1361_3_complex_formation | KLMA_10102_folding [vacuolar membrane] → r 1361 3 complex [cytoplasm] | several | - | - | -
r_1361_31_complex_formation | KLMA_60557_folding [vacuolar membrane] → r 1361 31 complex [cytoplasm] | several | - | - | -
r_1361_4_complex_formation | KLMA_70424_folding [vacuolar membrane] → r 1361 4 complex [cytoplasm] | several | - | - | -
r_1361_5_complex_formation | KLMA_80233_folding [vacuolar membrane] → r 1361 5 complex [cytoplasm] | several | - | - | -
r_1362_3_complex_formation | KLMA_10102_folding [vacuolar membrane] → r 1362 3 complex [cytoplasm] | several | - | - | -
r_1363_3_complex_formation | KLMA_20681_folding [vacuolar membrane] → r 1363 3 complex [cytoplasm] | several | - | - | -
r_1363_32_complex_formation | KLMA_60557_folding [vacuolar membrane] → r 1363 32 complex [cytoplasm] | several | - | - | -
r_1363_4_complex_formation | KLMA_10102_folding [vacuolar membrane] → r 1363 4 complex [cytoplasm] | several | - | - | -
r_1363_5_complex_formation | KLMA_70424_folding [vacuolar membrane] → r 1363 5 complex [cytoplasm] | several | - | - | -
r_1363_6_complex_formation | KLMA_80233_folding [vacuolar membrane] → r 1363 6 complex [cytoplasm] | several | - | - | -
r_1364_3_complex_formation | KLMA_10102_folding [vacuolar membrane] → r 1364 3 complex [cytoplasm] | several | - | - | -
r_1364_30_complex_formation | KLMA_60557_folding [vacuolar membrane] → r 1364 30 complex [cytoplasm] | several | - | - | -
r_1364_4_complex_formation | KLMA_70424_folding [vacuolar membrane] → r 1364 4 complex [cytoplasm] | several | - | - | -
r_1364_5_complex_formation | KLMA_80233_folding [vacuolar membrane] → r 1364 5 complex [cytoplasm] | several | - | - | -
r_1365_3_complex_formation | KLMA_10102_folding [vacuolar membrane] → r 1365 3 complex [cytoplasm] | several | - | - | -
r_1365_4_complex_formation | KLMA_70424_folding [vacuolar membrane] → r 1365 4 complex [cytoplasm] | several | - | - | -
r_1365_5_complex_formation | KLMA_80233_folding [vacuolar membrane] → r 1365 5 complex [cytoplasm] | several | - | - | -
r_1366_1_complex_formation | KLMA_20681_folding [vacuolar membrane] → r 1366 1 complex [cytoplasm] | several | - | - | -
r_1366_2_complex_formation | KLMA_60557_folding [vacuolar membrane] → r 1366 2 complex [cytoplasm] | several | - | - | -
r_1367_3_complex_formation | KLMA_20681_folding [vacuolar membrane] → r 1367 3 complex [cytoplasm] | several | - | - | -
r_1367_32_complex_formation | KLMA_60557_folding [vacuolar membrane] → r 1367 32 complex [cytoplasm] | several | - | - | -
r_1367_4_complex_formation | KLMA_10102_folding [vacuolar membrane] → r 1367 4 complex [cytoplasm] | several | - | - | -
r_1367_5_complex_formation | KLMA_70424_folding [vacuolar membrane] → r 1367 5 complex [cytoplasm] | several | - | - | -
r_1367_6_complex_formation | KLMA_80233_folding [vacuolar membrane] → r 1367 6 complex [cytoplasm] | several | - | - | -
r_1368_3_complex_formation | KLMA_10102_folding [vacuolar membrane] → r 1368 3 complex [cytoplasm] | several | - | - | -
r_1368_30_complex_formation | KLMA_60557_folding [vacuolar membrane] → r 1368 30 complex [cytoplasm] | several | - | - | -
r_1369_3_complex_formation | KLMA_10102_folding [vacuolar membrane] → r 1369 3 complex [cytoplasm] | several | - | - | -
r_1369_31_complex_formation | KLMA_60557_folding [vacuolar membrane] → r 1369 31 complex [cytoplasm] | several | - | - | -
r_1369_4_complex_formation | KLMA_70424_folding [vacuolar membrane] → r 1369 4 complex [cytoplasm] | several | - | - | -
r_1369_5_complex_formation | KLMA_80233_folding [vacuolar membrane] → r 1369 5 complex [cytoplasm] | several | - | - | -
r_1371_3_complex_formation | KLMA_10102_folding [vacuolar membrane] → r 1371 3 complex [cytoplasm] | several | - | - | -
r_1371_31_complex_formation | KLMA_60557_folding [vacuolar membrane] → r 1371 31 complex [cytoplasm] | several | - | - | -
r_1371_4_complex_formation | KLMA_70424_folding [vacuolar membrane] → r 1371 4 complex [cytoplasm] | several | - | - | -
r_1371_5_complex_formation | KLMA_80233_folding [vacuolar membrane] → r 1371 5 complex [cytoplasm] | several | - | - | -
r_1372_2_fwd_complex_formation | KLMA 60073 folding [vacuole] → r 1372 2 fwd complex [cytoplasm] | several | - | - | -
r_1372_2_rvs_complex_formation | KLMA 60073 folding [vacuole] → r 1372 2 rvs complex [cytoplasm] | several | - | - | -
r_1373_3_complex_formation | KLMA_10102_folding [vacuolar membrane] → r 1373 3 complex [cytoplasm] | several | - | - | -
r_1373_31_complex_formation | KLMA_60557_folding [vacuolar membrane] → r 1373 31 complex [cytoplasm] | several | - | - | -
r_1373_4_complex_formation | KLMA_70424_folding [vacuolar membrane] → r 1373 4 complex [cytoplasm] | several | - | - | -
r_1373_5_complex_formation | KLMA_80233_folding [vacuolar membrane] → r 1373 5 complex [cytoplasm] | several | - | - | -
r_1374_3_complex_formation | KLMA_10102_folding [vacuolar membrane] → r 1374 3 complex [cytoplasm] | several | - | - | -
r_1374_4_complex_formation | KLMA_70424_folding [vacuolar membrane] → r 1374 4 complex [cytoplasm] | several | - | - | -
r_1374_5_complex_formation | KLMA_80233_folding [vacuolar membrane] → r 1374 5 complex [cytoplasm] | several | - | - | -